Biotin metabolism in Enterococcus faecalis UAA905
Subsystem of AGORA2 Enterococcus faecalis UAA905, a genome-scale metabolic model of Enterococcus faecalis UAA905, version 2.01. It holds 3 reactions and 4 genes.

1. 8-amino-7-oxononanoate synthase (AOXSr), EC 2.3.1.47
   L-alanine + H+ + Pimeloyl-CoA ⇌ 8-Amino-7-oxononanoate + CO2 + CoA  (cytosol)
   MetaNetX MNXR733

2. adenosylmethionine-8-amino-7-oxononanoate transaminase (AMAOTr), EC 2.6.1.62
   8-Amino-7-oxononanoate + S-Adenosyl-L-methionine ⇌ S-Adenosyl-4-methylthio-2-oxobutanoate + 7,8-Diaminononanoate  (cytosol)
   Genes: 1157374.3.2539.peg
   MetaNetX MNXR700

3. biotin-carboxyl-carrier-protein:carbon-dioxide ligase (ADP-forming) (BTNCLi)
   Holocarboxylase (biotin covalent bound to Lys residue of apoC) + ATP + Bicarbonate → ADP + Carboxybiotin-carboxyl-carrier protein + H+ + phosphate  (cytosol)
   Genes: SCO_RS15170 and SCO_RS15160 and unknown gene and SCO_RS16715

Genes: 1157374.3.2539.peg, SCO_RS15170, SCO_RS15160, SCO_RS16715